One subsystem of Path2Models BMID000000142132, a genome-scale metabolic model of Escherichia coli O78:H11 (strain H10407 / ETEC): 6 reactions and 10 genes.
The model assigns no subsystems; reactions are grouped by the KEGG pathway of their KEGG reaction, so a group may be only a fragment of its pathway. Arrows are two-way because the pipeline did not curate directions.

1. (S)-3-Hydroxybutanoyl-CoA hydro-lyase, EC 4.2.1.-, 4.2.1.116, 4.2.1.17, 4.2.1.55
   H2O + crotonoyl-CoA(4-) <=> (S)-3-hydroxybutanoyl-CoA(4-)  (intracellular)
   Genes: ETEC_1468 or ETEC_2476 or ETEC_4121
   KEGG R03026

2. (S)-3-Hydroxybutanoyl-CoA:NAD+ oxidoreductase, EC 1.1.1.157, 1.1.1.211, 1.1.1.35
   H(+) + NADH(2-) + acetoacetyl-CoA(4-) <=> (S)-3-hydroxybutanoyl-CoA(4-) + NAD(+)  (intracellular)
   Genes: ETEC_2476 or ETEC_4121 or ETEC_1470
   KEGG R01975

3. 2-oxoadipate dehydrogenase complex, EC 1.2.1.52, 1.2.4.2, 1.8.1.4, 2.3.1.61
   CoA + 2-oxoadipate(2-) + NAD(+) <=> NADH(2-) + CO(2) + glutaryl-CoA(5-)  (intracellular)
   Genes: ETEC_0736
   KEGG R01933

4. Acetyl-CoA:acetyl-CoA C-acetyltransferase, EC 2.3.1.16, 2.3.1.9
   CoA + acetoacetyl-CoA(4-) <=> 2 acetyl-CoA(4-)  (intracellular)
   Genes: ETEC_2358 or ETEC_3031
   KEGG R00238

5. R02670, EC 1.11.1.21, 1.11.1.6
   2 H(+) + 2 hydrogen peroxide + 2 superoxide + Cinnavalininate <=> 2 3-hydroxyanthranilate + 4 dioxygen  (intracellular)
   Genes: ETEC_1764 or ETEC_4211
   KEGG R02670

6. L-tryptophan indole-lyase (deaminating; pyruvate-forming), EC 4.1.99.1
   H2O + L-tryptophan zwitterion <=> NH4(+) + pyruvate + indole  (intracellular)
   Genes: ETEC_3999
   KEGG R00673

Subsystem: Tryptophan metabolism